Two-component system - Leptolyngbya sp. BL0902
KEGG pathway lepb02020
Organism: Leptolyngbya sp. BL0902 (Prokaryotes > Bacteria > Cyanobacteriota > Leptolyngbya)
Derived from the reference map by orthology, which does not show that the pathway is active here.
Only part of this genome's gene assignments is listed here.
Class: Environmental Information Processing > Signal transduction

Genes:
GFS31_28020: glutaminase A [K01425; EC 3.5.1.2]
GFS31_23520: hypothetical protein [K01991]
GFS31_05040: D-alanyl-D-alanine carboxypeptidase [K07260; EC 3.4.17.14]
